A KEGG organism pathway
Organism: Xanthomonas citri subsp. citri 306 (Prokaryotes > Bacteria > other Gammaproteobacteria > Xanthomonas)
Projected from a reference pathway through KEGG orthologs, so not all of it need apply to this organism.

## Reaction sequence 1
1) Sulfate => Adenylyl sulfate. ATP + Sulfate <=> Diphosphate + Adenylyl sulfate (R00529, EC 2.7.7.4). Catalysed by bifunctional enzyme CysN/CysC: nodQ (XAC3328); sulfate adenylyltransferase subunit 2: cysD (XAC3329).
2) Adenylyl sulfate => 3'-Phosphoadenylyl sulfate. ATP + Adenylyl sulfate <=> ADP + 3'-Phosphoadenylyl sulfate (R00509, EC 2.7.1.25). Catalysed by bifunctional enzyme CysN/CysC: nodQ.
3) 3'-Phosphoadenylyl sulfate => Sulfite. Thioredoxin + 3'-Phosphoadenylyl sulfate <=> Thioredoxin disulfide + Sulfite + Adenosine 3',5'-bisphosphate (R02021, EC 1.8.4.8). Catalysed by phosphoadenosine phosphosulfate reductase: cysH (XAC3332).
4) Sulfite => Hydrogen sulfide. Hydrogen sulfide + 3 NADP+ + 3 H2O <=> Sulfite + 3 NADPH + 3 H+ (R00858, EC 1.8.1.2). Catalysed by sulfite reductase (NADPH) flavoprotein alpha-component: XAC2948, cysJ (XAC3330), piuB (XAC4036); sulfite reductase (NADPH) hemoprotein beta-component: cysI (XAC3331).

## Further reactions
  Hydrogen sulfide => L-Cysteine. O-Acetyl-L-serine + Hydrogen sulfide <=> L-Cysteine + Acetate (R00897, EC 2.5.1.47). Catalysed by cysteine synthase: cysK (XAC3341), cysM (XAC3628).

The pathway described above: Sulfur cycle - Xanthomonas citri subsp. citri 306
KEGG pathway xac01320
Class: Pathway map

## Modules complete in this genome
  Assimilatory sulfate reduction, sulfate => H2S (M00176)
